One subsystem of A_muciniphila_BAA835 (cumbof/muODE), a genome-scale metabolic model of an organism or community that the file does not name: 27 reactions and 4 genes.

1. Glycerol:NAD+ oxidoreductase, EC 1.1.1.21
   NAD + Glycerol <-> H+ + NADH + D-Glyceraldehyde  (cytosol)
   Genes: NC_010655_1_1529 or NC_010655_1_1785 or NC_010655_1_1809

2. Glycerol:NADP+ oxidoreductase, EC 1.1.1.21
   NADP + Glycerol <-> H+ + NADPH + D-Glyceraldehyde  (cytosol)
   Genes: NC_010655_1_1529 or NC_010655_1_1568 or NC_010655_1_1785 or NC_010655_1_1809

3. Xylitol:NADP+ oxidoreductase, EC 1.1.1.21
   NADP + Xylitol <-> H+ + NADPH + Xylose  (cytosol)
   Genes: NC_010655_1_1529 or NC_010655_1_1568 or NC_010655_1_1785 or NC_010655_1_1809

4. L-Arabitol:NAD+ 1-oxidoreductase, EC 1.1.1.21
   NAD + L-Lyxitol <-> H+ + NADH + L-Arabinose  (cytosol)
   Genes: NC_010655_1_1529 or NC_010655_1_1568 or NC_010655_1_1785 or NC_010655_1_1809

5. L-Arabitol:NADP+ 1-oxidoreductase, EC 1.1.1.21
   NADP + L-Lyxitol <-> H+ + NADPH + L-Arabinose  (cytosol)
   Genes: NC_010655_1_1529 or NC_010655_1_1568 or NC_010655_1_1785 or NC_010655_1_1809

6. D-Glucitol:NADP+ 1-oxidoreductase, EC 1.1.1.21
   NADP + Sorbitol <-> H+ + D-Glucose + NADPH  (cytosol)
   Genes: NC_010655_1_1529 or NC_010655_1_1568 or NC_010655_1_1785 or NC_010655_1_1809

7. Propane-1,2-diol:NAD+ 1-oxidoreductase, EC 1.1.1.21
   NADP + 1,2-Propanediol <-> H+ + NADPH + Lactaldehyde  (cytosol)
   Genes: NC_010655_1_1529 or NC_010655_1_1568 or NC_010655_1_1785 or NC_010655_1_1809

8. Lactaldehyde:NAD+ 1-oxidoreductase, EC 1.1.1.21
   NAD + Lactaldehyde <-> H+ + NADH + 2-Oxopropanal  (cytosol)
   Genes: NC_010655_1_1529 or NC_010655_1_1568 or NC_010655_1_1785 or NC_010655_1_1809

9. (R)-Lactaldehyde:NAD+ oxidoreductase, EC 1.1.1.21
   NAD + D-Lactaldehyde <-> H+ + NADH + 2-Oxopropanal  (cytosol)
   Genes: NC_010655_1_1529 or NC_010655_1_1568 or NC_010655_1_1785 or NC_010655_1_1809

10. aldose reductase (methylglyoxal), EC 1.1.1.21
   H+ + NADPH + 2-Oxopropanal <-> NADP + Acetol  (cytosol)
   Genes: NC_010655_1_1529 or NC_010655_1_1568 or NC_010655_1_1785 or NC_010655_1_1809

11. Lactaldehyde:NAD+ 1-oxidoreductase, EC 1.1.1.21
   NAD + L-Lactaldehyde <-> H+ + NADH + 2-Oxopropanal  (cytosol)
   Genes: NC_010655_1_1529 or NC_010655_1_1568 or NC_010655_1_1785 or NC_010655_1_1809

12. Alditol:NAD+ 1-oxidoreductase, EC 1.1.1.21
   NAD + Alditol <-> H+ + NADH + Aldose  (cytosol)
   Genes: NC_010655_1_1529 or NC_010655_1_1568 or NC_010655_1_1785 or NC_010655_1_1809

13. Alditol:NADP+ 1-oxidoreductase, EC 1.1.1.21
   NADP + Alditol <-> H+ + NADPH + Aldose  (cytosol)
   Genes: NC_010655_1_1529 or NC_010655_1_1568 or NC_010655_1_1785 or NC_010655_1_1809

14. galactitol:NAD+ 1-oxidoreductase, EC 1.1.1.21
   H+ + NADH + Galactose <-> NAD + Dulcose  (cytosol)
   Genes: NC_010655_1_1529 or NC_010655_1_1568 or NC_010655_1_1785 or NC_010655_1_1809

15. galactitol:NADP+ 1-oxidoreductase, EC 1.1.1.21
   H+ + NADPH + Galactose <-> NADP + Dulcose  (cytosol)
   Genes: NC_010655_1_1529 or NC_010655_1_1568 or NC_010655_1_1785 or NC_010655_1_1809

16. galactitol:NAD+ 1-oxidoreductase, EC 1.1.1.21
   H+ + NADH + beta D-Galactose <-> NAD + Dulcose  (cytosol)
   Genes: NC_010655_1_1529 or NC_010655_1_1568 or NC_010655_1_1785 or NC_010655_1_1809

17. galactitol:NAD+ 1-oxidoreductase, EC 1.1.1.21
   H+ + NADH + alpha-D-Galactose <-> NAD + Dulcose  (cytosol)
   Genes: NC_010655_1_1529 or NC_010655_1_1568 or NC_010655_1_1785 or NC_010655_1_1809

18. galactitol:NADP+ 1-oxidoreductase, EC 1.1.1.21
   H+ + NADPH + beta D-Galactose <-> NADP + Dulcose  (cytosol)
   Genes: NC_010655_1_1529 or NC_010655_1_1568 or NC_010655_1_1785 or NC_010655_1_1809

19. galactitol:NADP+ 1-oxidoreductase, EC 1.1.1.21
   H+ + NADPH + alpha-D-Galactose <-> NADP + Dulcose  (cytosol)
   Genes: NC_010655_1_1529 or NC_010655_1_1568 or NC_010655_1_1785 or NC_010655_1_1809

20. xylitol:NADP+ oxidoreductase, EC 1.1.1.21
   NADP + Xylitol <-> H+ + NADPH + alpha-D-Xylose  (cytosol)
   Genes: NC_010655_1_1529 or NC_010655_1_1568 or NC_010655_1_1785 or NC_010655_1_1809

21. xylitol:NADP+ oxidoreductase, EC 1.1.1.21
   NADP + Xylitol <-> H+ + NADPH + beta-D-Xylose  (cytosol)
   Genes: NC_010655_1_1529 or NC_010655_1_1568 or NC_010655_1_1785 or NC_010655_1_1809

22. L-Arabitol:NAD+ 1-oxidoreductase, EC 1.1.1.21
   NAD + L-Lyxitol <-> H+ + NADH + beta-L-Arabinose  (cytosol)
   Genes: NC_010655_1_1529 or NC_010655_1_1568 or NC_010655_1_1785 or NC_010655_1_1809

23. L-Arabitol:NADP+ 1-oxidoreductase, EC 1.1.1.21
   NADP + L-Lyxitol <-> H+ + NADPH + beta-L-Arabinose  (cytosol)
   Genes: NC_010655_1_1529 or NC_010655_1_1568 or NC_010655_1_1785 or NC_010655_1_1809

24. L-Arabitol:NAD+ 1-oxidoreductase, EC 1.1.1.21
   NAD + L-Lyxitol <-> H+ + NADH + alpha-L-Arabinose  (cytosol)
   Genes: NC_010655_1_1529 or NC_010655_1_1568 or NC_010655_1_1785 or NC_010655_1_1809

25. L-Arabitol:NADP+ 1-oxidoreductase, EC 1.1.1.21
   NADP + L-Lyxitol <-> H+ + NADPH + alpha-L-Arabinose  (cytosol)
   Genes: NC_010655_1_1529 or NC_010655_1_1568 or NC_010655_1_1785 or NC_010655_1_1809

26. Propane-1,2-diol:NAD+ 1-oxidoreductase, EC 1.1.1.21
   NADP + (2S)-propane-1,2-diol <-> H+ + NADPH + L-Lactaldehyde  (cytosol)
   Genes: NC_010655_1_1529 or NC_010655_1_1568 or NC_010655_1_1785 or NC_010655_1_1809

27. Propane-1,2-diol:NAD+ 1-oxidoreductase, EC 1.1.1.21
   NADP + (R)-1,2-Propanediol <-> H+ + NADPH + D-Lactaldehyde  (cytosol)
   Genes: NC_010655_1_1529 or NC_010655_1_1568 or NC_010655_1_1785 or NC_010655_1_1809

Genes: NC_010655_1_1529, NC_010655_1_1785, NC_010655_1_1809, NC_010655_1_1568

Subsystem: methylglyoxal degradation III